Path2Models BMID000000141668: genome-scale metabolic model of Cellulophaga algicola (strain DSM 14237 / IC166 / ACAM 630)
Generated automatically from KEGG and MetaCyc with the SuBliMinaL Toolbox for the Path2Models project (PMID 24180668). The file also holds 2101 placeholder transport steps without genes, one for each metabolite, which are not listed.

The model has 2061 reactions, 4139 metabolites and 1507 genes. Metabolites by compartment: intracellular 2053, extracellular 2053, biomass 33.
The model assigns no subsystems; reactions are grouped by the KEGG pathway of their KEGG reaction, so a group may be only a fragment of its pathway. Arrows are two-way because the pipeline did not curate directions.

Subsystems (reactions, genes):
- Reactions with no subsystem: 831, 580
- Purine metabolism: 83, 97
- Pyrimidine metabolism: 71, 77
- Arginine and proline metabolism: 55, 70
- Fatty acid biosynthesis: 46, 23
- Glycolysis / Gluconeogenesis: 42, 83
- Pyruvate metabolism: 40, 63
- Amino sugar and nucleotide sugar metabolism: 34, 47
- Cysteine and methionine metabolism: 34, 45
- Glycine, serine and threonine metabolism: 30, 60
- Phenylalanine, tyrosine and tryptophan biosynthesis: 30, 38
- Fatty acid degradation: 29, 19
- Porphyrin and chlorophyll metabolism: 29, 35
- Alanine, aspartate and glutamate metabolism: 28, 62
- Starch and sucrose metabolism: 27, 33
- Carbon fixation pathways in prokaryotes: 27, 58
- Tryptophan metabolism: 27, 30
- One carbon pool by folate: 27, 26
- Folate biosynthesis: 27, 25
- Pentose phosphate pathway: 26, 65
- Citrate cycle (TCA cycle): 26, 40
- Galactose metabolism: 26, 26
- Methane metabolism: 25, 61
- Tyrosine metabolism: 25, 23
- Valine, leucine and isoleucine biosynthesis: 25, 24
- Glycerophospholipid metabolism: 25, 25
- Nitrogen metabolism: 24, 39
- Valine, leucine and isoleucine degradation: 22, 25
- Aminoacyl-tRNA biosynthesis: 22, 45
- Glyoxylate and dicarboxylate metabolism: 21, 41
- Carotenoid biosynthesis: 21, 5
- Butanoate metabolism: 20, 32
- Fatty acid elongation: 20, 7
- Ubiquinone and other terpenoid-quinone biosynthesis: 20, 19
- Pantothenate and CoA biosynthesis: 20, 26
- Histidine metabolism: 20, 28
- Phenylalanine metabolism: 20, 24
- Carbon fixation in photosynthetic organisms: 19, 47
- Lysine biosynthesis: 19, 27
- Fructose and mannose metabolism: 18, 31
- Nicotinate and nicotinamide metabolism: 18, 17
- Glutathione metabolism: 16, 17
- Biotin metabolism: 16, 20
- Vitamin B6 metabolism: 15, 11
- Biosynthesis of unsaturated fatty acids: 14, 18
- Benzoate degradation: 14, 14
- Terpenoid backbone biosynthesis: 14, 17
- Peptidoglycan biosynthesis: 14, 20
- alpha-Linolenic acid metabolism: 14, 8
- Riboflavin metabolism: 13, 16
- Propanoate metabolism: 12, 17
- Cyanoamino acid metabolism: 12, 17
- Lipopolysaccharide biosynthesis: 12, 20
- Lysine degradation: 11, 15
- Sulfur metabolism: 11, 18
- Pentose and glucuronate interconversions: 10, 13
- Selenocompound metabolism: 10, 18
- Thiamine metabolism: 10, 14
- Steroid degradation: 10, 4
- Glycerolipid metabolism: 9, 13
- Chlorocyclohexane and chlorobenzene degradation: 9, 7
- Aminobenzoate degradation: 9, 10
- Steroid hormone biosynthesis: 9, 3
- Chloroalkane and chloroalkene degradation: 8, 8
- D-Glutamine and D-glutamate metabolism: 7, 21
- Ascorbate and aldarate metabolism: 6, 9
- Dioxin degradation: 6, 4
- Phenylpropanoid biosynthesis: 6, 5
- Inositol phosphate metabolism: 5, 5
- Taurine and hypotaurine metabolism: 5, 14
- C5-Branched dibasic acid metabolism: 5, 10
- Isoquinoline alkaloid biosynthesis: 5, 6
- Styrene degradation: 5, 9
- Streptomycin biosynthesis: 5, 14
- Ether lipid metabolism: 5, 2
- Arachidonic acid metabolism: 5, 5
- beta-Alanine metabolism: 4, 6
- Polyketide sugar unit biosynthesis: 4, 13
- Toluene degradation: 4, 3
- Polycyclic aromatic hydrocarbon degradation: 4, 1
- Lipoic acid metabolism: 4, 2
- Xylene degradation: 4, 4
- Synthesis and degradation of ketone bodies: 3, 5
- Glucosinolate biosynthesis: 3, 3
- Geraniol degradation: 3, 2
- Penicillin and cephalosporin biosynthesis: 3, 3
- Betalain biosynthesis: 3, 2
- Tropane, piperidine and pyridine alkaloid biosynthesis: 3, 5
- Sphingolipid metabolism: 3, 3
- Nitrotoluene degradation: 3, 2
- Retinol metabolism: 3, 5
- Glycosaminoglycan degradation: 3, 2
- Novobiocin biosynthesis: 2, 5
- Caprolactam degradation: 2, 4
- Fluorobenzoate degradation: 2, 1
- Phosphonate and phosphinate metabolism: 2, 2
- D-Alanine metabolism: 2, 4
- Butirosin and neomycin biosynthesis: 2, 2
- Linoleic acid metabolism: 2, 3
- Naphthalene degradation: 2, 1
- Ethylbenzene degradation: 2, 2
- Glycosphingolipid biosynthesis - ganglio series: 2, 1
- Biosynthesis of siderophore group nonribosomal peptides: 1, 2
- Benzoxazinoid biosynthesis: 1, 3
- Biosynthesis of vancomycin group antibiotics: 1, 4
- Tetracycline biosynthesis: 1, 4
- Aflatoxin biosynthesis: 1, 4
- Zeatin biosynthesis: 1, 1
- N-Glycan biosynthesis: 1, 1
- Biosynthesis of ansamycins: 1, 3
- Limonene and pinene degradation: 1, 2
- Flavonoid biosynthesis: 1, 1
- Stilbenoid, diarylheptanoid and gingerol biosynthesis: 1, 1
- Primary bile acid biosynthesis: 1, 0
- Atrazine degradation: 1, 1
- Brassinosteroid biosynthesis: 1, 1
- Monoterpenoid biosynthesis: 1, 1

Biomass reaction BIOMASS_REACTION: glycine + L-tyrosine zwitterion + L-aspartate(1-) + L-lysinium(1+) + L-threonine zwitterion + L-isoleucine zwitterion + L-leucine zwitterion + L-valine zwitterion + L-argininium(1+) + L-asparagine zwitterion + glutamate(1-) + L-glutamine zwitterion + L-proline + L-histidine zwitterion + L-alanine zwitterion + L-serine + L-cysteine zwitterion + L-methionine zwitterion + L-phenylalanine + L-tryptophan zwitterion + AMP + GMP(3-) + CMP + UMP(2-) + dAMP + dGMP(2-) + dCMP(2-) + dTMP + glycogen + ATP => ADP + phosphate + biomass